One subsystem of blankName (saracardoso/Metabolic_Models), a genome-scale metabolic model of Homo sapiens: 4034 reactions and 586 genes (part 11 of 21).

- thymine [cytosol] -> thymine [mitochondria]. MAR04979, no gene assigned. PMID 12838422, 168203, 3728675, 8438778, 12006583, 14747464, 16595656, 17187757, 17279066, 6778226, 7479738, 7419607, 1260500.
- dGMP [mitochondria] -> dGMP [cytosol]. MAR04998, no gene assigned.
- dihydrothymine [mitochondria] -> dihydrothymine [cytosol]. MAR05014, no gene assigned. PMID 1260500.
- dihydrothymine [cytosol] + Na+ [cytosol] <-> Na+ [extracellular] + dihydrothymine [extracellular]. Transport of 5, 6-Dihydrothymine, Sodium Symport (EC 3.1.1.4), no gene assigned.
- dihydrothymine [cytosol] -> dihydrothymine [extracellular]. Transport of 5, 6-Dihydrothymine, Diffusion (EC 3.1.1.4), no gene assigned. Closed in the default model.
- NH4+ [cytosol] -> NH4+ [mitochondria]. MAR05022, encoded by RHAG or RHBG or RHCG. Closed in the default model.
- guanosine [mitochondria] -> guanosine [cytosol]. MAR05036, encoded by SLC29A1. PMID 12838422, 12006583, 14747464, 16595656, 17187757, 17279066, 7479738.
- guanosine [cytosol] <-> guanosine [extracellular]. MAR05037, encoded by SLC29A1 or SLC29A2. PMID 12838422, 12006583, 14747464, 16595656, 17187757, 17279066, 7479738.
- guanosine [extracellular] + Na+ [extracellular] -> guanosine [cytosol] + Na+ [cytosol]. MAR05129, encoded by SLC28A2 or SLC28A3. PMID 12856181, 10772724. Closed in the default model.
- guanosine [cytosol] -> guanosine [lysosome]. MAR07729, encoded by SLC29A3. Closed in the default model.
- guanosine [extracellular] + 2 Na+ [extracellular] -> guanosine [cytosol] + 2 Na+ [cytosol]. MAR06360, encoded by SLC28A3. PMID 12856181. Closed in the default model.
- guanosine [extracellular] + H+ [extracellular] -> guanosine [cytosol] + H+ [cytosol]. Guanosine Transport in via Proton Symport Reversible, encoded by SLC28A3. Closed in the default model.
- Pi [cytosol] + H+ [inner mitochondria] -> H+ [mitochondria] + Pi [mitochondria]. MAR05043, encoded by SLC25A3. PMID 14598172, 18406340, 2670944, 8132483.
- mitoApo-[ACP] [cytosol] -> mitoApo-[ACP] [mitochondria]. MAR05222, no gene assigned. Closed in the default model.
- STAR [mitochondria] -> STAR [cytosol]. MAR05225, no gene assigned. Closed in the default model.
- STAR [cytosol] -> STAR [lysosome]. MAR05224, no gene assigned. Closed in the default model.
- dTMP [cytosol] <-> dTMP [mitochondria]. MAR05304, no gene assigned. PMID 17124168.
- propanoyl-CoA [cytosol] -> propanoyl-CoA [mitochondria]. MAR05361, no gene assigned. Closed in the default model.
- ADP [cytosol] + ATP [mitochondria] -> ADP [mitochondria] + ATP [cytosol]. MAR06328, encoded by SLC25A5 or SLC25A4 or SLC25A6. PMID 1459, 18406340, 8132483, 14598172. Closed in the default model.
- ATP [mitochondria] + dATP [cytosol] -> ATP [cytosol] + dATP [mitochondria]. MAR06338, encoded by SLC25A19. PMID 14598172.
- ATP [mitochondria] + dGTP [cytosol] -> ATP [cytosol] + dGTP [mitochondria]. MAR06339, encoded by SLC25A19. PMID 14598172.
- ATP [mitochondria] + dUTP [cytosol] -> ATP [cytosol] + dUTP [mitochondria]. MAR06340, encoded by SLC25A19. PMID 14598172.
- ADP [mitochondria] + dATP [cytosol] -> ADP [cytosol] + dATP [mitochondria]. MAR06341, encoded by SLC25A19. PMID 14598172.
- ADP [mitochondria] + dGTP [cytosol] -> ADP [cytosol] + dGTP [mitochondria]. MAR06342, encoded by SLC25A19. PMID 14598172.
- ADP [mitochondria] + dUTP [cytosol] -> ADP [cytosol] + dUTP [mitochondria]. MAR06343, encoded by SLC25A19. PMID 14598172.
- 3-carboxy-alpha-chromanol [cytosol] <-> 3-carboxy-alpha-chromanol [mitochondria]. MAR06438, no gene assigned.
- gamma-carboxyethyl-hydroxychroman [mitochondria] -> gamma-carboxyethyl-hydroxychroman [cytosol]. MAR06454, no gene assigned.
- 13-carboxy-gamma-tocopherol [cytosol] -> 13-carboxy-gamma-tocopherol [mitochondria]. MAR06469, no gene assigned.
- FAD [mitochondria] + FADH2 [cytosol] -> FAD [cytosol] + FADH2 [mitochondria]. MAR06513, no gene assigned. Closed in the default model.
- hydrogen-cyanide [cytosol] <-> hydrogen-cyanide [mitochondria]. MAR06517, no gene assigned.
- 4-hydroxybenzoate [cytosol] <-> 4-hydroxybenzoate [mitochondria]. MAR06890, no gene assigned.
- all-trans-decaprenyl-diphosphate [cytosol] <-> all-trans-decaprenyl-diphosphate [mitochondria]. MAR06902, no gene assigned.
- H+ [cytosol] -> H+ [mitochondria]. MAR07638, encoded by SLC25A14 or UCP1 or SLC25A27 or UCP3 or UCP2. Closed in the default model.
- glyoxalate [cytosol] -> glyoxalate [mitochondria]. MAR07708, no gene assigned. Closed in the default model.
- succinyl-CoA [cytosol] + H+ [inner mitochondria] -> H+ [mitochondria] + succinyl-CoA [mitochondria]. MAR07757, encoded by DBI.
- SAH [cytosol] + SAM [mitochondria] <-> SAH [mitochondria] + SAM [cytosol]. MAR07769, encoded by SLC25A26. PMID 14674884.
- ATP [mitochondria] + dTTP [cytosol] -> ATP [cytosol] + dTTP [mitochondria]. MAR07833, encoded by SLC25A19.
- ADP [mitochondria] + dTTP [cytosol] -> ADP [cytosol] + dTTP [mitochondria]. MAR07834, encoded by SLC25A19.
- ADP [mitochondria] + dCTP [cytosol] -> ADP [cytosol] + dCTP [mitochondria]. MAR07845, encoded by SLC25A19.
- ATP [mitochondria] + dCTP [cytosol] -> ATP [cytosol] + dCTP [mitochondria]. MAR07846, encoded by SLC25A19.
- 10-formyl-THF-glu(5) [mitochondria] -> 10-formyl-THF-glu(5) [cytosol]. MAR07914, no gene assigned. Closed in the default model.
- 10-formyl-THF-glu(5) [cytosol] -> 10-formyl-THF-glu(5) [lysosome]. MAR07915, no gene assigned. Closed in the default model.
- 10-formyl-THF-glu(6) [mitochondria] -> 10-formyl-THF-glu(6) [cytosol]. MAR07917, no gene assigned. Closed in the default model.
- 10-formyl-THF-glu(6) [cytosol] -> 10-formyl-THF-glu(6) [lysosome]. MAR07918, no gene assigned. Closed in the default model.
- 10-formyl-THF-glu(7) [mitochondria] -> 10-formyl-THF-glu(7) [cytosol]. MAR07923, no gene assigned.
- 10-formyl-THF-glu(7) [cytosol] -> 10-formyl-THF-glu(7) [lysosome]. MAR07924, no gene assigned.
- vitamin D2 [cytosol] <-> vitamin D2 [mitochondria]. MAR07995, no gene assigned.
- 25-hydroxyvitamin D2 [cytosol] <-> 25-hydroxyvitamin D2 [mitochondria]. MAR07998, no gene assigned.
- (24R)-24,25-dihydroxycalciol [mitochondria] -> (24R)-24,25-dihydroxycalciol [cytosol]. MAR08000, no gene assigned. Closed in the default model.
- (24R)-24,25-dihydroxycalciol [cytosol] -> (24R)-24,25-dihydroxycalciol [extracellular]. MAR08007, no gene assigned. Closed in the default model.
- 24R,25-dihyoxyvitamin D2 [mitochondria] -> 24R,25-dihyoxyvitamin D2 [cytosol]. MAR08001, no gene assigned.
- 24R,25-dihyoxyvitamin D2 [cytosol] -> 24R,25-dihyoxyvitamin D2 [extracellular]. MAR08002, no gene assigned.
- calcidiol [cytosol] <-> calcidiol [mitochondria]. MAR08009, no gene assigned.
- L-3-amino-isobutanoate [mitochondria] -> L-3-amino-isobutanoate [cytosol]. MAR08089, encoded by ABAT.
- L-3-amino-isobutanoate [cytosol] -> L-3-amino-isobutanoate [extracellular]. MAR08090, no gene assigned. Closed in the default model.
- L-3-amino-isobutanoate [extracellular] + 2 Na+ [extracellular] -> L-3-amino-isobutanoate [cytosol] + 2 Na+ [cytosol]. 3-Amino-Isobutyrate Transport, Sodium Symport, no gene assigned. PMID 21501141, 15058382, 18195088. Closed in the default model.
- H+ [extracellular] + L-3-amino-isobutanoate [extracellular] <-> H+ [cytosol] + L-3-amino-isobutanoate [cytosol]. 3-Amino-Isobutyrate Transport, Proton Symport, no gene assigned. PMID 21501141, 15058382, 18195088.
- pentaglutamyl-folate(THF) [mitochondria] -> pentaglutamyl-folate(THF) [cytosol]. MAR08120, no gene assigned. Closed in the default model.
- pentaglutamyl-folate(THF) [cytosol] -> pentaglutamyl-folate(THF) [lysosome]. MAR08119, no gene assigned. Closed in the default model.
- hexaglutamyl-folate(DHF) [mitochondria] -> hexaglutamyl-folate(DHF) [cytosol]. MAR08122, no gene assigned. Closed in the default model.
- hexaglutamyl-folate(DHF) [cytosol] -> hexaglutamyl-folate(DHF) [lysosome]. MAR08121, no gene assigned. Closed in the default model.
- hexaglutamyl-folate(THF) [mitochondria] -> hexaglutamyl-folate(THF) [cytosol]. MAR08124, no gene assigned. Closed in the default model.
- hexaglutamyl-folate(THF) [cytosol] -> hexaglutamyl-folate(THF) [lysosome]. MAR08123, no gene assigned. Closed in the default model.
- heptaglutamyl-folate(DHF) [mitochondria] -> heptaglutamyl-folate(DHF) [cytosol]. MAR08126, no gene assigned.
- heptaglutamyl-folate(DHF) [cytosol] -> heptaglutamyl-folate(DHF) [lysosome]. MAR08125, no gene assigned.
- heptaglutamyl-folate(THF) [mitochondria] -> heptaglutamyl-folate(THF) [cytosol]. MAR08128, no gene assigned.
- heptaglutamyl-folate(THF) [cytosol] -> heptaglutamyl-folate(THF) [lysosome]. MAR08127, no gene assigned.
- acetaldehyde [cytosol] -> acetaldehyde [mitochondria]. MAR08356, no gene assigned. Closed in the default model.
- O2- [cytosol] <-> O2- [mitochondria]. MAR08411, no gene assigned.
- lactaldehyde [cytosol] -> lactaldehyde [mitochondria]. MAR08505, no gene assigned. Closed in the default model.
- (R)-S-lactoylglutathione [cytosol] <-> (R)-S-lactoylglutathione [mitochondria]. MAR08510, no gene assigned.
- indole-3-acetaldehyde [cytosol] -> indole-3-acetaldehyde [mitochondria]. MAR08562, no gene assigned. Closed in the default model.
- cob(II)alamin [cytosol] -> cob(II)alamin [mitochondria]. MAR08614, encoded by MMAA.
- N-acetyl-L-aspartate [mitochondria] -> N-acetyl-L-aspartate [cytosol]. MAR08627, no gene assigned. Closed in the default model.
- 3 Na+ [cytosol] + N-acetyl-L-aspartate [cytosol] -> 3 Na+ [extracellular] + N-acetyl-L-aspartate [extracellular]. Transport of N-Acetyl-L-Aspartate, no gene assigned. PMID 15836629. Closed in the default model.
- corticosterone [cytosol] -> corticosterone [mitochondria]. MAR08680, no gene assigned. Closed in the default model.
- hydroxypyruvate [cytosol] -> hydroxypyruvate [mitochondria]. MAR08776, no gene assigned. Closed in the default model.
- thiocyanate [mitochondria] -> thiocyanate [cytosol]. MAR08848, no gene assigned.
- thiocyanate [cytosol] <-> thiocyanate [extracellular]. MAR06514, no gene assigned.
- itaconate [cytosol] -> itaconate [mitochondria]. MAR09174, no gene assigned. Closed in the default model.
- agmatine [cytosol] <-> agmatine [mitochondria]. MAR09194, no gene assigned.
- glycolate [mitochondria] <-> glycolate [cytosol]. MAR09675, no gene assigned.
- glycolate [cytosol] -> glycolate [peroxisome]. MAR07705, no gene assigned. Closed in the default model.
- glycolate [cytosol] <-> glycolate [extracellular]. Diffusion of Glycolate, no gene assigned.
- indoleacetate [mitochondria] -> indoleacetate [cytosol]. MAR09676, no gene assigned. Closed in the default model.
- indoleacetate [cytosol] <-> indoleacetate [extracellular]. Transport of Indole-3-Acetate, no gene assigned.
- L-1-pyrroline-3-hydroxy-5-carboxylate [mitochondria] -> L-1-pyrroline-3-hydroxy-5-carboxylate [cytosol]. MAR09677, no gene assigned. Closed in the default model.
- 20-COOH-LTB4 [cytosol] <-> 20-COOH-LTB4 [peroxisome]. MAR01135, no gene assigned.
- 5-oxo-6-trans-LTB4 [cytosol] <-> 5-oxo-6-trans-LTB4 [peroxisome]. MAR01144, no gene assigned.
- 3-oxo-10(R)-hydroxy-octadeca-(6E,8E,12Z)-trienoate [cytosol] <-> 3-oxo-10(R)-hydroxy-octadeca-(6E,8E,12Z)-trienoate [peroxisome]. MAR01172, no gene assigned.
- 5-oxo-(6E)-12-epi-LTB4 [cytosol] <-> 5-oxo-(6E)-12-epi-LTB4 [peroxisome]. MAR01188, no gene assigned.
- 3-oxo-10(S)-hydroxy-octadeca-(6E,8E,12Z)-trienoate [cytosol] <-> 3-oxo-10(S)-hydroxy-octadeca-(6E,8E,12Z)-trienoate [peroxisome]. MAR01214, no gene assigned.
- 20-COOH-10,11-dihydro-LTB4 [cytosol] <-> 20-COOH-10,11-dihydro-LTB4 [peroxisome]. MAR01242, no gene assigned.
- 10,11-dihydro-LTB4-CoA [cytosol] -> 10,11-dihydro-LTB4-CoA [peroxisome]. MAR01268, no gene assigned. Closed in the default model.
- 10,11-dihydro-12-epi-LTB4 [cytosol] <-> 10,11-dihydro-12-epi-LTB4 [peroxisome]. MAR01283, no gene assigned.
- (R)-mevalonate [cytosol] <-> (R)-mevalonate [peroxisome]. MAR01443, encoded by SLC16A1. PMID 17180682.
- estrone-2,3-quinone [cytosol] -> estrone-2,3-quinone [peroxisome]. MAR02067, no gene assigned. Closed in the default model.
- estrone-3,4-quinone [cytosol] -> estrone-3,4-quinone [peroxisome]. MAR02082, no gene assigned. Closed in the default model.
- 17beta-estradiol-3,4-quinone [cytosol] -> 17beta-estradiol-3,4-quinone [peroxisome]. MAR02093, no gene assigned. Closed in the default model.
- 17beta-estradiol-2,3-quinone [cytosol] -> 17beta-estradiol-2,3-quinone [peroxisome]. MAR02104, no gene assigned. Closed in the default model.
- (6Z,9Z,12Z,15Z,18Z)-tetracosapentaenoyl-CoA [cytosol] <-> (6Z,9Z,12Z,15Z,18Z)-tetracosapentaenoyl-CoA [peroxisome]. MAR02407, encoded by ABCD1.
- (6Z,9Z,12Z,15Z,18Z,21Z)-tetracosahexaenoyl-CoA [cytosol] <-> (6Z,9Z,12Z,15Z,18Z,21Z)-tetracosahexaenoyl-CoA [peroxisome]. MAR02509, encoded by ABCD1.
- 5-oxo-EPE [cytosol] <-> 5-oxo-EPE [peroxisome]. MAR02547, no gene assigned.
- ATP [cytosol] + H2O [cytosol] + propanoyl-CoA [cytosol] -> ADP [cytosol] + H+ [cytosol] + Pi [cytosol] + propanoyl-CoA [peroxisome]. MAR03008, encoded by IDH3G or PDZD4 or ABCD1 or SLC6A8 or PNCK or DUSP9 or SSR4 or SRPK3 or BCAP31 or PLXNB3 or L1CAM. PMID 18619829. Closed in the default model.
- propanoyl-CoA [cytosol] <-> propanoyl-CoA [peroxisome]. MAR05362, no gene assigned.
- (13Z)-eicosenoyl-CoA [cytosol] + ATP [cytosol] + H2O [cytosol] -> (13Z)-eicosenoyl-CoA [peroxisome] + ADP [cytosol] + H+ [cytosol] + Pi [cytosol]. MAR03017, encoded by IDH3G or PDZD4 or ABCD1 or SLC6A8 or PNCK or DUSP9 or SSR4 or SRPK3 or BCAP31 or PLXNB3 or L1CAM. PMID 18619829.
- tricosanoyl-CoA [cytosol] <-> tricosanoyl-CoA [peroxisome]. MAR03018, encoded by ABCD1.
- (15Z)-tetracosenoyl-CoA [cytosol] -> (15Z)-tetracosenoyl-CoA [peroxisome]. MAR03020, encoded by ABCD1.
- 12,15,18,21-tetracosatetraenoyl-CoA [cytosol] <-> 12,15,18,21-tetracosatetraenoyl-CoA [peroxisome]. MAR03021, encoded by ABCD1.
- hexacosanoyl-CoA [cytosol] <-> hexacosanoyl-CoA [peroxisome]. MAR03022, encoded by ABCD1. PMID 18757502.
- hexacosenoyl-CoA [cytosol] -> hexacosenoyl-CoA [peroxisome]. MAR03023, encoded by ABCD1.
- (9Z,12Z,15Z,18Z,21Z)-tetracosapentaenoyl-CoA [cytosol] <-> (9Z,12Z,15Z,18Z,21Z)-tetracosapentaenoyl-CoA [peroxisome]. MAR03024, encoded by ABCD1.
- (9Z,12Z,15Z,18Z)-tetracosatetraenoyl-CoA [cytosol] <-> (9Z,12Z,15Z,18Z)-tetracosatetraenoyl-CoA [peroxisome]. MAR03025, encoded by ABCD1.
- AMP [peroxisome] + ATP [cytosol] -> AMP [cytosol] + ATP [peroxisome]. MAR03473, encoded by SLC25A17. PMID 16756494, 9874197, 12445829, 14598172, 18406340, 9759482.
- H2O2 [cytosol] -> H2O2 [peroxisome]. MAR03947, no gene assigned. Closed in the default model.
- isopentenyl-pPP [cytosol] <-> isopentenyl-pPP [peroxisome]. MAR03948, no gene assigned.
- hydroxypyruvate [cytosol] -> hydroxypyruvate [peroxisome]. MAR04469, no gene assigned. Closed in the default model.
- H2O [cytosol] -> H2O [peroxisome]. MAR04890, no gene assigned. PMID 3888072, 4684694. Closed in the default model.
- O2 [cytosol] <-> O2 [peroxisome]. MAR04900, no gene assigned.
- ADP [cytosol] + ATP [peroxisome] <-> ADP [peroxisome] + ATP [cytosol]. MAR04908, encoded by NME1-NME2 or NME3 or NME4 or NME5 or NME7 or AK9 or NME6 or NME1 or NME2. PMID 1459, 18406340, 8132483, 14598172.
- CoA [cytosol] -> CoA [peroxisome]. MAR04915, no gene assigned. PMID 14598172. Closed in the default model.
- CO2 [cytosol] <-> CO2 [peroxisome]. MAR04924, no gene assigned. PMID 3888072, 911815.
- formyl-CoA [cytosol] <-> formyl-CoA [peroxisome]. MAR04945, no gene assigned. PMID 11300510, 16171773, 18288723, 3768436, 911815.
- H+ [cytosol] + Pi [cytosol] -> H+ [peroxisome] + Pi [peroxisome]. MAR05344, no gene assigned. PMID 8691743. Closed in the default model.
- PPi [cytosol] <-> PPi [peroxisome]. MAR05346, no gene assigned. PMID 3031070, 6253473.
- Na+ [cytosol] -> Na+ [peroxisome]. MAR05453, no gene assigned. Closed in the default model.
- acylglycerone-phosphate [cytosol] <-> acylglycerone-phosphate [peroxisome]. MAR07590, no gene assigned.
- alkyl-glycerone-3-phosphate [cytosol] <-> alkyl-glycerone-3-phosphate [peroxisome]. MAR07596, no gene assigned.
- glyoxalate [cytosol] -> glyoxalate [peroxisome]. MAR07707, no gene assigned. Closed in the default model.
- NAD+ [peroxisome] -> NAD+ [cytosol]. MAR07771, no gene assigned. Closed in the default model.
- NADH [cytosol] -> NADH [peroxisome]. MAR07775, no gene assigned. Closed in the default model.
- NADP+ [peroxisome] -> NADP+ [cytosol]. MAR07777, no gene assigned.
- NADPH [cytosol] -> NADPH [peroxisome]. MAR07779, no gene assigned.
- ADP [cytosol] -> ADP [peroxisome]. MAR07782, no gene assigned. Closed in the default model.
- AMP [cytosol] -> AMP [peroxisome]. MAR07783, no gene assigned. Closed in the default model.
- ATP [cytosol] -> ATP [peroxisome]. MAR07785, no gene assigned. Closed in the default model.
- FADH2 [cytosol] -> FADH2 [peroxisome]. MAR07788, no gene assigned. Closed in the default model.
- FAD [cytosol] -> FAD [peroxisome]. MAR07790, no gene assigned. Closed in the default model.
- 1-piperideine-6-carboxylate [cytosol] -> 1-piperideine-6-carboxylate [peroxisome]. MAR08020, no gene assigned. Closed in the default model.
- acetaldehyde [cytosol] <-> acetaldehyde [peroxisome]. MAR08359, no gene assigned.
- O2- [cytosol] <-> O2- [peroxisome]. MAR08414, no gene assigned.
- hypoxanthine [cytosol] -> hypoxanthine [peroxisome]. MAR08754, no gene assigned. Closed in the default model.
- ethanol [cytosol] <-> ethanol [peroxisome]. MAR08756, no gene assigned.
- urate [peroxisome] -> urate [cytosol]. MAR08860, no gene assigned. Closed in the default model.
- NH3 [cytosol] <-> NH3 [peroxisome]. MAR08926, no gene assigned.
- D-arginine [cytosol] <-> D-arginine [peroxisome]. MAR09181, no gene assigned.
- OAA [peroxisome] <-> OAA [cytosol]. MAR09680, no gene assigned.
- H+ [cytosol] + OAA [cytosol] -> H+ [extracellular] + OAA [extracellular]. Transport of Oxaloacetate, Proton Symport, no gene assigned. PMID 10722937. Closed in the default model.
- acetyl-CoA [cytosol] <-> acetyl-CoA [nucleus]. MAR01090, no gene assigned.
- H+ [cytosol] <-> H+ [nucleus]. MAR01095, no gene assigned.
- deamido-NAD [cytosol] <-> deamido-NAD [nucleus]. MAR04274, no gene assigned.
- NH3 [cytosol] <-> NH3 [nucleus]. MAR04277, no gene assigned.
- CMP-N-acetylneuraminate [cytosol] <-> CMP-N-acetylneuraminate [nucleus]. MAR04535, encoded by SLC35A1.
- H2O [cytosol] <-> H2O [nucleus]. MAR04893, no gene assigned.
- O2 [cytosol] <-> O2 [nucleus]. MAR04904, no gene assigned.
- CoA [cytosol] <-> CoA [nucleus]. MAR04916, no gene assigned. PMID 14598172.
- PPi [cytosol] -> PPi [nucleus]. MAR05422, no gene assigned. Closed in the default model.
- CTP [cytosol] <-> CTP [nucleus]. MAR05423, no gene assigned.
- thioredoxin [cytosol] <-> thioredoxin [nucleus]. MAR06617, no gene assigned.
- oxidized thioredoxin [cytosol] <-> oxidized thioredoxin [nucleus]. MAR06619, no gene assigned.
- 5-pp-inspP5 [cytosol] -> 5-pp-inspP5 [nucleus]. MAR07653, no gene assigned. Closed in the default model.
- biocytin [cytosol] <-> biocytin [nucleus]. MAR07664, no gene assigned.
- AMP [cytosol] <-> AMP [nucleus]. MAR07712, no gene assigned.
- H2O2 [cytosol] <-> H2O2 [nucleus]. MAR07763, no gene assigned.
- Pi [cytosol] <-> Pi [nucleus]. MAR07764, no gene assigned.
- SAM [cytosol] <-> SAM [nucleus]. MAR07765, no gene assigned.
- SAH [cytosol] <-> SAH [nucleus]. MAR07767, no gene assigned.
- NAD+ [cytosol] <-> NAD+ [nucleus]. MAR07773, no gene assigned.
- ATP [cytosol] -> ATP [nucleus]. MAR07786, no gene assigned. Closed in the default model.
- GTP [cytosol] <-> GTP [nucleus]. MAR07792, no gene assigned.
- ITP [cytosol] -> ITP [nucleus]. MAR07795, no gene assigned. Closed in the default model.
- UTP [cytosol] <-> UTP [nucleus]. MAR07796, encoded by (NUP160 and NUP133 and NUP37 and NUP98 and NUP107 and NUP43 and NUP85) or NUP50 or NUP188 or NUP93 or NUP88 or NUP155 or NUP153 or NUP214 or NUP210 or NUP42 or NUP54 or NUP58 or NUP210L or RANBP2 or NUP205 or NUP35 or NUP62CL or NUP62 or LENG9.
- dITP [cytosol] -> dITP [nucleus]. MAR07855, no gene assigned. Closed in the default model.
- dTTP [cytosol] -> dTTP [nucleus]. MAR07857, no gene assigned. Closed in the default model.
- dCTP [cytosol] <-> dCTP [nucleus]. MAR07860, no gene assigned.
- dIDP [cytosol] -> dIDP [nucleus]. MAR07877, no gene assigned. Closed in the default model.
- [protein]-N6,N6,N6-trimethyl-L-lysine [nucleus] -> [protein]-N6,N6,N6-trimethyl-L-lysine [endoplasmic reticulum]. MAR08028, no gene assigned.
- cGMP [cytosol] -> cGMP [nucleus]. MAR08082, no gene assigned. Closed in the default model.
- O2- [cytosol] <-> O2- [nucleus]. MAR08412, no gene assigned.
- DNA [cytosol] <-> DNA [nucleus]. MAR08639, encoded by NUP160 and TPR and NDC1 and NUP133 and NUP37 and SEH1L and NUP50 and AAAS and NUP188 and RAE1 and NUP93 and NUP88 and NUP98 and NUP107 and NUP155 and GLE1 and NUP43 and NUP153 and NUP85 and NUP214 and NUP210 and NUP42 and NUP54 and NUP58 and RANBP2 and AHCTF1 and NUP205 and SEC13 and DDX19B and NUP35 and POM121 and NUP62.
- nicotinamide D-ribonucleotide [cytosol] <-> nicotinamide D-ribonucleotide [nucleus]. MAR08789, no gene assigned.
- phosphatidylinositol-4,5-bisphosphate [cytosol] <-> phosphatidylinositol-4,5-bisphosphate [nucleus]. MAR08837, no gene assigned.
- 1-phosphatidyl-1D-myo-inositol-4-phosphate [cytosol] <-> 1-phosphatidyl-1D-myo-inositol-4-phosphate [nucleus]. MAR08838, no gene assigned.
- 1D-myo-inositol-1,3,4,5,6-pentakisphosphate [cytosol] -> 1D-myo-inositol-1,3,4,5,6-pentakisphosphate [nucleus]. MAR08839, no gene assigned. Closed in the default model.
- 1D-myo-inositol-1,3,4,6-tetrakisphosphate [cytosol] -> 1D-myo-inositol-1,3,4,6-tetrakisphosphate [nucleus]. MAR08840, no gene assigned. Closed in the default model.
- 1D-myo-inositol-1,4-bisphosphate [cytosol] -> 1D-myo-inositol-1,4-bisphosphate [nucleus]. MAR08841, no gene assigned. Closed in the default model.
- inositol-1-phosphate [cytosol] -> inositol-1-phosphate [nucleus]. MAR08842, no gene assigned. Closed in the default model.
- myo-inositol-hexakisphosphate [cytosol] -> myo-inositol-hexakisphosphate [nucleus]. MAR08843, no gene assigned. Closed in the default model.
- 1D-myo-inositol-bisdiphosphate-tetrakisphosphate [cytosol] -> 1D-myo-inositol-bisdiphosphate-tetrakisphosphate [nucleus]. MAR08844, no gene assigned. Closed in the default model.
- triphosphate [cytosol] <-> triphosphate [nucleus]. MAR08845, no gene assigned.
- IDP [cytosol] -> IDP [nucleus]. MAR08909, no gene assigned. Closed in the default model.
- tetrahydrobiopterin [nucleus] <-> tetrahydrobiopterin [cytosol]. MAR09673, no gene assigned.
- tetrahydrobiopterin [cytosol] <-> tetrahydrobiopterin [extracellular]. Transport of 5,6,7,8-Tetrahydrobiopterin, no gene assigned. PMID 24870542.
- 1,2-diacylglycerol-LD-TAG pool [nucleus] -> 1,2-diacylglycerol-LD-TAG pool [cytosol]. MAR09674, no gene assigned.
- 1,2-diacylglycerol-LD-TAG pool [extracellular] <-> 1,2-diacylglycerol-LD-TAG pool [cytosol]. Diacylglycerol Transport (EC 2.7.1.107), no gene assigned.
- D-galactosyl-N-acylsphingosine [cytosol] <-> D-galactosyl-N-acylsphingosine [lysosome]. MAR00791, no gene assigned.
- SM pool [cytosol] <-> SM pool [lysosome]. MAR00796, no gene assigned.
- SM pool [lysosome] -> SM pool [endoplasmic reticulum]. MAR05249, no gene assigned. Closed in the default model.
- sphingosine [cytosol] <-> sphingosine [lysosome]. MAR00798, no gene assigned.
- globotriaosylceramide [cytosol] -> globotriaosylceramide [lysosome]. MAR00802, no gene assigned. Closed in the default model.
- GM1 [cytosol] -> GM1 [lysosome]. MAR00831, no gene assigned. Closed in the default model.
- psychosine [cytosol] -> psychosine [lysosome]. MAR00913, no gene assigned. Closed in the default model.
- PAPS [cytosol] -> PAPS [lysosome]. MAR00929, no gene assigned. Closed in the default model.
- 4-hydroxy-17beta-estradiol [cytosol] -> 4-hydroxy-17beta-estradiol [lysosome]. MAR02087, no gene assigned. Closed in the default model.
- 17beta-estradiol-3,4-semiquinone [cytosol] -> 17beta-estradiol-3,4-semiquinone [lysosome]. MAR02090, no gene assigned. Closed in the default model.
- 17beta-estradiol-2,3-semiquinone [cytosol] -> 17beta-estradiol-2,3-semiquinone [lysosome]. MAR02101, no gene assigned. Closed in the default model.
- chitobiose [extracellular] -> chitobiose [lysosome]. MAR03987, no gene assigned. PMID 17267599.
- H2O [cytosol] -> H2O [lysosome]. MAR04887, no gene assigned. PMID 3888072, 4684694.
- ADP [lysosome] + ATP [cytosol] -> ADP [cytosol] + ATP [lysosome]. MAR04907, encoded by NME1-NME2 or NME3 or NME4 or NME5 or NME7 or AK9 or NME6 or NME1 or NME2. PMID 1459, 18406340, 8132483, 14598172.
- N-acetylglucosamine [lysosome] -> N-acetylglucosamine [cytosol]. MAR04962, no gene assigned. PMID 3988731, 6706970, 7050120.
- N-acetylglucosamine [cytosol] -> N-acetylglucosamine [endoplasmic reticulum]. MAR04960, no gene assigned. PMID 3988731, 6706970, 7050120. Closed in the default model.
- Pi [lysosome] -> Pi [cytosol]. MAR05047, encoded by SLC25A19. PMID 8691743.
- arginine [lysosome] -> arginine [cytosol]. MAR05048, encoded by SLC36A1. PMID 17466261, 7718542, 10049700, 10072483, 10391915, 10574970, 11004451, 11311135, 11389679, 11557028, 11564694, 11742812, 11827462, 12117417, 12824232, 14574404, 14770310, 7690540, 9751058, 9759917, 12883891, 16288981, 1904693, 4424190, 6432599, 9868191, 15465786, 16082501.
- asparagine [lysosome] -> asparagine [cytosol]. MAR05049, encoded by SLC36A1. PMID 11452978.
- aspartate [lysosome] -> aspartate [cytosol]. MAR05050, encoded by SLC36A1.
- cysteine [lysosome] -> cysteine [cytosol]. MAR05051, encoded by SLC36A1. PMID 911815.
- glutamine [lysosome] -> glutamine [cytosol]. MAR05052, encoded by SLC36A1. PMID 11311135, 11742806, 15280038, 16785209, 9829974.
- glycine [lysosome] -> glycine [cytosol]. MAR05053, encoded by SLC36A1. PMID 16171773, 911815.
- histidine [lysosome] -> histidine [cytosol]. MAR05054, encoded by SLC36A1. PMID 14770310, 11004451, 15465786, 16082501, 17466261, 7718542, 10049700, 10072483, 10391915, 10574970, 11311135, 11389679, 11557028, 11564694, 11742812, 11827462, 12117417, 12824232, 14574404, 7690540, 9751058, 9759917, 12883891, 16288981, 1904693, 4424190, 6432599, 9868191.
- leucine [lysosome] -> leucine [cytosol]. MAR05055, encoded by SLC36A1. PMID 911815, 12930836, 16288981.
- lysine [lysosome] -> lysine [cytosol]. MAR05056, encoded by SLC36A1. PMID 17466261, 7718542, 10049700, 10072483, 10391915, 10574970, 11004451, 11311135, 11389679, 11557028, 11564694, 11742812, 11827462, 12117417, 12824232, 14574404, 14770310, 7690540, 9751058, 9759917, 12883891, 16288981, 1904693, 4424190, 6432599, 9868191, 15465786, 16082501.
- methionine [lysosome] -> methionine [cytosol]. MAR05057, encoded by SLC36A1. PMID 12930836, 16288981, 911815, 10049700, 10574970, 11389679, 11557028, 11564694, 12824232, 14574404.
- phenylalanine [lysosome] -> phenylalanine [cytosol]. MAR05058, encoded by SLC36A1. PMID 10049700, 10574970, 11389679, 11557028, 11564694, 12824232, 14574404.
- proline [lysosome] -> proline [cytosol]. MAR05059, encoded by SLC36A1. PMID 11004451, 911815.
- serine [lysosome] -> serine [cytosol]. MAR05060, encoded by SLC36A1. PMID 11004451, 911815.
- tryptophan [lysosome] -> tryptophan [cytosol]. MAR05061, encoded by SLC36A1.
- tyrosine [lysosome] -> tyrosine [cytosol]. MAR05062, encoded by OCA2 or SLC36A1. PMID 12930836, 16288981, 911815, 10049700, 10574970, 11389679, 11557028, 11564694, 12824232, 14574404.
- valine [lysosome] -> valine [cytosol]. MAR05063, encoded by SLC36A1.
- alanine [lysosome] -> alanine [cytosol]. MAR05064, encoded by SLC36A1. PMID 4684694, 911815.
- isoleucine [lysosome] -> isoleucine [cytosol]. MAR05065, encoded by SLC36A1. PMID 11004451, 11078698, 11311135, 11742806, 16785209, 911815.
- threonine [lysosome] -> threonine [cytosol]. MAR05066, encoded by SLC36A1. PMID 911815.
- glutamate [lysosome] -> glutamate [cytosol]. MAR05067, encoded by SLC36A1.
- GM2A [cytosol] -> GM2A [lysosome]. MAR05226, no gene assigned. Closed in the default model.
- apocytochrome-C [cytosol] -> apocytochrome-C [lysosome]. MAR05228, no gene assigned. Closed in the default model.
- LPL [cytosol] -> LPL [lysosome]. MAR05230, no gene assigned. Closed in the default model.
- [protein]-L-serine [cytosol] -> [protein]-L-serine [lysosome]. MAR07199, no gene assigned. Closed in the default model.
- [protein]-L-serine [lysosome] <-> [protein]-L-serine [endoplasmic reticulum]. MAR07198, no gene assigned.
- [protein]-L-serine [Golgi apparatus] <-> [protein]-L-serine [lysosome]. MAR07432, no gene assigned.
- D-xylose [lysosome] -> D-xylose [cytosol]. MAR07252, no gene assigned.
- D-xylose [cytosol] <-> D-xylose [extracellular]. MAR08867, encoded by SLC2A3.
- [protein]-L-asparagine [cytosol] <-> [protein]-L-asparagine [lysosome]. MAR07283, no gene assigned.
- [protein]-L-asparagine [lysosome] <-> [protein]-L-asparagine [endoplasmic reticulum]. MAR07284, no gene assigned.
- mannose [lysosome] -> mannose [cytosol]. MAR07430, no gene assigned.
- mannose [cytosol] <-> mannose [extracellular]. MAR04973, encoded by SLC2A3 or SLC2A1 or SLC2A2. PMID 12750891.
- mannose [extracellular] + Na+ [extracellular] -> mannose [cytosol] + Na+ [cytosol]. MAR04975, encoded by SLC5A9. Closed in the default model.
- UDP-N-acetyl-D-galactosamine [cytosol] <-> UDP-N-acetyl-D-galactosamine [lysosome]. MAR07470, no gene assigned.
- AMP [cytosol] -> AMP [lysosome]. MAR07711, no gene assigned. Closed in the default model.
- CMP [cytosol] -> CMP [lysosome]. MAR07720, no gene assigned. Closed in the default model.
- dTMP [cytosol] -> dTMP [lysosome]. MAR07724, no gene assigned. Closed in the default model.
- CoA [cytosol] <-> CoA [lysosome]. MAR07730, no gene assigned.
- dephospho-CoA [cytosol] <-> dephospho-CoA [lysosome]. MAR07732, no gene assigned.
- H2O2 [cytosol] -> H2O2 [lysosome]. MAR07762, no gene assigned. Closed in the default model.
- ATP [cytosol] + 3 H+ [cytosol] + H2O [cytosol] -> ADP [cytosol] + 4 H+ [lysosome] + Pi [cytosol]. MAR07799, encoded by ATP6V0A1 or ATP6V1H or ATP6AP1 or ATP6V0A4 or TCIRG1 or ATP6V0B or ATP6V0D2 or ATP6V0D1 or ATP6V0A2 or ATP6V0C. Closed in the default model.
- de-Fuc form of PA6 [extracellular] -> de-Fuc form of PA6 [lysosome]. MAR07907, no gene assigned. Closed in the default model.
- 10-formyl-THF [cytosol] <-> 10-formyl-THF [lysosome]. MAR07927, no gene assigned.
- pentaglutamyl-folate(DHF) [cytosol] -> pentaglutamyl-folate(DHF) [lysosome]. MAR08118, no gene assigned. Closed in the default model.
- dihydrofolate [cytosol] <-> dihydrofolate [lysosome]. MAR08131, no gene assigned.
- beta-GalNAc-globoside [cytosol] -> beta-GalNAc-globoside [lysosome]. MAR08196, no gene assigned. Closed in the default model.
- alpha-GalNAc-globoside [cytosol] <-> alpha-GalNAc-globoside [lysosome]. MAR08200, no gene assigned.
- globoside [cytosol] -> globoside [lysosome]. MAR08203, no gene assigned. Closed in the default model.
- sulfatide galactocerebroside [cytosol] <-> sulfatide galactocerebroside [lysosome]. MAR08208, no gene assigned.
- digalactosylceramide [cytosol] -> digalactosylceramide [lysosome]. MAR08216, no gene assigned. Closed in the default model.
- N-acetylgalactosamine [lysosome] -> N-acetylgalactosamine [cytosol]. MAR08370, no gene assigned.
- N-acetylgalactosamine [cytosol] -> N-acetylgalactosamine [Golgi apparatus]. MAR08193, no gene assigned. Closed in the default model.
- N-acetylgalactosamine [cytosol] -> N-acetylgalactosamine [extracellular]. N-Acetylgalactosamine Export, no gene assigned. PMID 25901891. Closed in the default model.
- maltose [cytosol] -> maltose [lysosome]. MAR08588, no gene assigned. Closed in the default model.
- maltotriose [cytosol] <-> maltotriose [lysosome]. MAR08590, no gene assigned.
- methanol [cytosol] -> methanol [lysosome]. MAR08753, no gene assigned. Closed in the default model.
- galactose [lysosome] -> galactose [cytosol]. MAR08765, no gene assigned.
- galactose [cytosol] -> galactose [extracellular]. MAR04858, encoded by SLC2A3 or SLC2A1 or SLC2A8 or SLC2A2 or SLC2A10. PMID 11780753, 11882499, 12750891, 16669350, 1701966, 3399500. Closed in the default model.
- galactose [extracellular] + Na+ [extracellular] -> galactose [cytosol] + Na+ [cytosol]. MAR08876, encoded by SLC5A9. Closed in the default model.
- galactose [extracellular] + 2 Na+ [extracellular] -> galactose [cytosol] + 2 Na+ [cytosol]. MAR08877, encoded by SLC5A1. Closed in the default model.
- ATP [cytosol] + galactose [extracellular] + H2O [cytosol] + 2 Na+ [extracellular] -> ADP [cytosol] + galactose [cytosol] + H+ [cytosol] + 2 Na+ [cytosol] + Pi [cytosol]. Transport of D-Galactose from Extracellular Space to Cytosol of Mucosal Cells in Small Intestine, encoded by SLC5A1. PMID 20522896, 14642859. Closed in the default model.
- galactose [extracellular] + 2 H+ [extracellular] -> galactose [cytosol] + 2 H+ [cytosol]. D-Galactose Transport via Proton Symport (EC 2.4.1.92), encoded by SLC5A1. PMID 11024018, 11034615, 12748858, 2490366, 8063771. Closed in the default model.
- UDP [cytosol] <-> UDP [lysosome]. MAR08858, no gene assigned.
- 6-deoxy-L-galactose [lysosome] -> 6-deoxy-L-galactose [cytosol]. MAR08875, no gene assigned.
- glucose [lysosome] -> glucose [cytosol]. MAR08885, no gene assigned.
- glucose [cytosol] -> glucose [extracellular]. MAR05029, encoded by SLC2A3 or SLC2A9 or SLC2A1 or SLC2A11 or SLC2A8 or SLC5A2 or SLC2A5 or SLC2A12 or SLC2A6 or SLC2A2 or SLC2A14 or SLC2A4 or SLC2A7 or SLC2A10. PMID 11780753, 11780754, 11882499, 16314530, 16669350, 9770484. Closed in the default model.
- glucose [extracellular] + Na+ [extracellular] -> glucose [cytosol] + Na+ [cytosol]. MAR05450, encoded by SLC5A9 or SLC5A2 or SLC5A12 or SLC5A10 or SLC5A11. PMID 12748858. Closed in the default model.
- glucose [cytosol] <-> glucose [Golgi apparatus]. MAR07675, encoded by SLC2A1.
- glucose [cytosol] -> glucose [endoplasmic reticulum]. MAR05027, encoded by SLC2A1. PMID 11780753, 11780754, 11882499, 16314530, 16669350, 9770484. Closed in the default model.
- glucose [endoplasmic reticulum] -> glucose [extracellular]. Glucose Transport via Membrane Vesicle (EC 3.2.1.31), no gene assigned. PMID 11882499.
- glucose [extracellular] + 2 Na+ [extracellular] -> glucose [cytosol] + 2 Na+ [cytosol]. MAR08884, encoded by SLC5A1. Closed in the default model.
- glucose [extracellular] + 2 H+ [extracellular] -> glucose [cytosol] + 2 H+ [cytosol]. Transport of D-Glucose  via Proton Symport (EC 3.2.1.50), encoded by SLC5A1. PMID 11024018, 11034615, 12748858, 2490366, 8063771. Closed in the default model.
- ATP [cytosol] + glucose [extracellular] + H2O [cytosol] + 2 Na+ [extracellular] -> ADP [cytosol] + glucose [cytosol] + H+ [cytosol] + 2 Na+ [cytosol] + Pi [cytosol]. Transport of D-Glucose from Extracellular Space to Cytosol of Mucosal Cells in Small Intestine, encoded by SLC5A1. PMID 20522896, 14642859. Closed in the default model.
- H+ [cytosol] + L-iduronic acid [cytosol] <-> H+ [lysosome] + L-iduronic acid [lysosome]. MAR08908, encoded by SLC17A5.
- fatty acid pool [lysosome] -> fatty acid pool [cytosol]. MAR09672, no gene assigned.
- fatty acid pool [cytosol] -> fatty acid pool [extracellular]. MAR08720, no gene assigned. Closed in the default model.
- fatty acid pool [cytosol] <-> fatty acid pool [peroxisome]. fatty acid pool transport (Cytosol to Peroxisome), no gene assigned.
- CDP-diacylglycerol-LD-PI pool [lysosome] -> CDP-diacylglycerol-LD-PI pool [endoplasmic reticulum]. MAR00612, no gene assigned.
- N-acetylglucosamine [lysosome] -> N-acetylglucosamine [endoplasmic reticulum]. MAR04961, no gene assigned. PMID 3988731, 6706970, 7050120. Closed in the default model.
- PI pool [lysosome] -> PI pool [endoplasmic reticulum]. MAR05250, no gene assigned. Closed in the default model.
- PI pool [cytosol] <-> PI pool [endoplasmic reticulum]. MAR00467, no gene assigned.
- PC-LD pool [lysosome] -> PC-LD pool [endoplasmic reticulum]. MAR05251, no gene assigned.
- PC-LD pool [cytosol] <-> PC-LD pool [endoplasmic reticulum]. MAR00461, encoded by PCTP.
- PE-LD pool [lysosome] -> PE-LD pool [endoplasmic reticulum]. MAR05252, no gene assigned.
- 2 PE-LD pool [cytosol] <-> 2 PE-LD pool [endoplasmic reticulum]. Transport of Lysophosphatidylethanolamine, encoded by FABP1. PMID 9555061, 18511927, 9054409, 9082452, 19019918.
- PS-LD pool [lysosome] -> PS-LD pool [endoplasmic reticulum]. MAR05253, no gene assigned. Closed in the default model.
- 2-lysolecithin pool [lysosome] -> 2-lysolecithin pool [endoplasmic reticulum]. MAR05255, no gene assigned.
- 2-lysolecithin pool [cytosol] <-> 2-lysolecithin pool [endoplasmic reticulum]. MAR00462, no gene assigned.
- (10Z)-heptadecenoic acid [lysosome] -> (10Z)-heptadecenoic acid [cytosol]. MAR09738, no gene assigned.
- (11Z,14Z)-eicosadienoic acid [lysosome] -> (11Z,14Z)-eicosadienoic acid [cytosol]. MAR09739, no gene assigned.
- (11Z,14Z,17Z)-eicosatrienoic acid [lysosome] -> (11Z,14Z,17Z)-eicosatrienoic acid [cytosol]. MAR09740, no gene assigned.
- (13Z)-eicosenoic acid [lysosome] -> (13Z)-eicosenoic acid [cytosol]. MAR09741, no gene assigned.
- (13Z)-octadecenoic acid [lysosome] -> (13Z)-octadecenoic acid [cytosol]. MAR09742, no gene assigned.
- (13Z,16Z)-docosadienoic acid [lysosome] -> (13Z,16Z)-docosadienoic acid [cytosol]. MAR09743, no gene assigned.
- (4Z,7Z,10Z,13Z,16Z)-DPA [lysosome] -> (4Z,7Z,10Z,13Z,16Z)-DPA [cytosol]. MAR09744, no gene assigned.
- (6Z,9Z)-octadecadienoic acid [lysosome] -> (6Z,9Z)-octadecadienoic acid [cytosol]. MAR09745, no gene assigned.
- (6Z,9Z,12Z,15Z,18Z)-TPA [lysosome] -> (6Z,9Z,12Z,15Z,18Z)-TPA [cytosol]. MAR09746, no gene assigned.
- (6Z,9Z,12Z,15Z,18Z,21Z)-THA [lysosome] -> (6Z,9Z,12Z,15Z,18Z,21Z)-THA [cytosol]. MAR09747, no gene assigned.
- (7Z)-octadecenoic acid [lysosome] -> (7Z)-octadecenoic acid [cytosol]. MAR09748, no gene assigned.
- (7Z)-tetradecenoic acid [lysosome] -> (7Z)-tetradecenoic acid [cytosol]. MAR09749, no gene assigned.
- (9E)-tetradecenoic acid [lysosome] -> (9E)-tetradecenoic acid [cytosol]. MAR09750, no gene assigned.

Subsystem: Transport reactions